Microbial metabolism in diverse environments - Corynebacterium ammoniagenes (part 1 of 2)
KEGG pathway camg01120
Organism: Corynebacterium ammoniagenes (Prokaryotes > Bacteria > Actinomycetota > Corynebacterium)
Derived from the reference map by orthology, which does not show that the pathway is active here.
Class: Pathway map

Pentose phosphate pathway (Pentose phosphate cycle) (module M00004, complete in this genome):
(1) beta-D-Glucose 6-phosphate <=> D-Glucono-1,5-lactone 6-phosphate. beta-D-Glucose 6-phosphate + NADP+ <=> D-Glucono-1,5-lactone 6-phosphate + NADPH + H+ (R02736, EC 1.1.1.363, 1.1.1.49). Catalysed by glucose-6-phosphate 1-dehydrogenase: CAMM_07025. Alternatively: beta-D-Glucose 6-phosphate + NAD+ <=> D-Glucono-1,5-lactone 6-phosphate + NADH + H+ (R10907, EC 1.1.1.363). Catalysed by glucose-6-phosphate 1-dehydrogenase: CAMM_07025.
(2) D-Glucono-1,5-lactone 6-phosphate <=> 6-Phospho-D-gluconate. D-Glucono-1,5-lactone 6-phosphate + H2O <=> 6-Phospho-D-gluconate (R02035, EC 3.1.1.31). Catalysed by 6-phosphogluconolactonase: CAMM_07035.
(3) 6-Phospho-D-gluconate <=> D-Ribulose 5-phosphate. 6-Phospho-D-gluconate + NADP+ <=> D-Ribulose 5-phosphate + CO2 + NADPH + H+ (R01528, EC 1.1.1.44). Catalysed by 6-phosphogluconate dehydrogenase: CAMM_06595. Alternatively: 6-Phospho-D-gluconate + NAD+ <=> D-Ribulose 5-phosphate + CO2 + NADH + H+ (R10221, EC 1.1.1.343). Catalysed by 6-phosphogluconate dehydrogenase: CAMM_06595.
(4) D-Ribulose 5-phosphate <=> D-Xylulose 5-phosphate (R01529, EC 5.1.3.1). Catalysed by ribulose-phosphate 3-epimerase: CAMM_07105.
(5) From the product of step 3: D-Ribulose 5-phosphate <=> D-Ribose 5-phosphate. D-Ribose 5-phosphate <=> D-Ribulose 5-phosphate (R01056, EC 5.3.1.6). Catalysed by ribose 5-phosphate isomerase B: CAMM_10250.
(6) D-Ribose 5-phosphate + D-Xylulose 5-phosphate <=> Sedoheptulose 7-phosphate + D-Glyceraldehyde 3-phosphate. Sedoheptulose 7-phosphate + D-Glyceraldehyde 3-phosphate <=> D-Ribose 5-phosphate + D-Xylulose 5-phosphate (R01641, EC 2.2.1.1). Catalysed by transketolase: CAMM_07015.
(7) Sedoheptulose 7-phosphate + D-Glyceraldehyde 3-phosphate <=> D-Erythrose 4-phosphate + D-Fructose 6-phosphate (R08575, EC 2.2.1.2). Catalysed by transaldolase: CAMM_07020.
(8) D-Erythrose 4-phosphate + D-Xylulose 5-phosphate <=> D-Fructose 6-phosphate + D-Glyceraldehyde 3-phosphate. D-Fructose 6-phosphate + D-Glyceraldehyde 3-phosphate <=> D-Erythrose 4-phosphate + D-Xylulose 5-phosphate (R01067, EC 2.2.1.1). Catalysed by transketolase: CAMM_07015.
(9) D-Fructose 6-phosphate <=> alpha-D-Glucose 6-phosphate. alpha-D-Glucose 6-phosphate <=> D-Fructose 6-phosphate (R13199, EC 5.3.1.9). Catalysed by glucose-6-phosphate isomerase: CAMM_09515.
(10) alpha-D-Glucose 6-phosphate <=> beta-D-Glucose 6-phosphate (R02739, EC 5.3.1.9). Catalysed by glucose-6-phosphate isomerase: CAMM_09515.

Methylcitrate cycle (module M00982, complete in this genome):
(1) Oxaloacetate + Propanoyl-CoA <=> 2-Methylcitrate. 2-Methylcitrate + CoA <=> Propanoyl-CoA + Oxaloacetate + H2O (R00931, EC 2.3.3.5). Catalysed by 2-methylcitrate synthase: CAMM_03190.
(2) 2-Methylcitrate <=> 2-Methyl-trans-aconitate. Reaction R11263. No gene is listed for this step.
(3) 2-Methyl-trans-aconitate <=> (Z)-But-2-ene-1,2,3-tricarboxylate. Reaction R11264. No gene is listed for this step.
  Alternative to steps 2-3: 2-Methylcitrate <=> (Z)-But-2-ene-1,2,3-tricarboxylate. 2-Methylcitrate <=> (Z)-But-2-ene-1,2,3-tricarboxylate + H2O (R04424, EC 4.2.1.79). Catalysed by 2-methylcitrate dehydratase: CAMM_03180, CAMM_10645.
(4) (Z)-But-2-ene-1,2,3-tricarboxylate <=> (2S,3R)-3-Hydroxybutane-1,2,3-tricarboxylate. (2S,3R)-3-Hydroxybutane-1,2,3-tricarboxylate <=> (Z)-But-2-ene-1,2,3-tricarboxylate + H2O (R04425, EC 4.2.1.99). Catalysed by aconitate hydratase A / 2-methylisocitrate dehydratase: CAMM_03890, acnA (CAMM_06860).
(5) (2S,3R)-3-Hydroxybutane-1,2,3-tricarboxylate <=> Succinate. (2S,3R)-3-Hydroxybutane-1,2,3-tricarboxylate <=> Pyruvate + Succinate (R00409, EC 4.1.3.30). Catalysed by methylisocitrate lyase: CAMM_03185.
(6) Succinate <=> Fumarate. Quinone + Succinate <=> Hydroquinone + Fumarate (R02164, EC 1.3.5.1). Catalysed by succinate dehydrogenase flavoprotein subunit: sdhA (CAMM_01870); succinate dehydrogenase iron-sulfur subunit: CAMM_01875; succinate dehydrogenase cytochrome b subunit: CAMM_01865.
(7) Fumarate <=> (S)-Malate. (S)-Malate <=> Fumarate + H2O (R01082, EC 4.2.1.2). Catalysed by fumarate hydratase, class II: aspA (CAMM_08930).
(8) (S)-Malate <=> Oxaloacetate. (S)-Malate + NAD+ <=> Oxaloacetate + NADH + H+ (R00342, EC 1.1.1.37). Catalysed by malate dehydrogenase: CAMM_10195. Alternatively: (S)-Malate + Quinone <=> Oxaloacetate + Hydroquinone (R00361, EC 1.1.5.4). Catalysed by malate dehydrogenase (quinone): CAMM_05665.

Catechol ortho-cleavage, catechol => 3-oxoadipate (module M00568, complete in this genome):
(1) Catechol <=> cis,cis-Muconate. Catechol + Oxygen <=> cis,cis-Muconate (R00817, EC 1.13.11.1). Catalysed by catechol 1,2-dioxygenase: CAMM_12505.
(2) cis,cis-Muconate <=> (S)-5-Oxo-2,5-dihydrofuran-2-acetate (R06989, EC 5.5.1.1). Catalysed by muconate cycloisomerase: CAMM_12510.
(3) (S)-5-Oxo-2,5-dihydrofuran-2-acetate <=> 2-Oxo-2,3-dihydrofuran-5-acetate (R06990, EC 5.3.3.4). Catalysed by muconolactone D-isomerase: CAMM_12515.
(4) 2-Oxo-2,3-dihydrofuran-5-acetate <=> 3-Oxoadipate. 2-Oxo-2,3-dihydrofuran-5-acetate + H2O <=> 3-Oxoadipate (R02991, EC 3.1.1.24). Catalysed by 3-oxoadipate enol-lactonase: CAMM_12475.

Phosphate acetyltransferase-acetate kinase pathway, acetyl-CoA => acetate (module M00579, complete in this genome):
(1) Acetyl-CoA <=> Acetyl phosphate. Acetyl-CoA + Orthophosphate <=> CoA + Acetyl phosphate (R00230, EC 2.3.1.8). Catalysed by phosphate acetyltransferase: CAMM_11440.
(2) Acetyl phosphate <=> Acetate. ATP + Acetate <=> ADP + Acetyl phosphate (R00315, EC 2.7.2.1). Catalysed by acetate kinase: CAMM_11435.

Reductive pentose phosphate cycle (Calvin cycle) (module M00165, partly present):
(1) CO2 + D-Ribulose 1,5-bisphosphate <=> 3-Phospho-D-glycerate. Reaction R00024. No gene is listed for this step.
(2) 3-Phospho-D-glycerate <=> 3-Phospho-D-glyceroyl phosphate. ATP + 3-Phospho-D-glycerate <=> ADP + 3-Phospho-D-glyceroyl phosphate (R01512, EC 2.7.2.3). Catalysed by phosphoglycerate kinase: pgk (CAMM_07050).
(3) 3-Phospho-D-glyceroyl phosphate <=> D-Glyceraldehyde 3-phosphate. D-Glyceraldehyde 3-phosphate + Orthophosphate + NAD+ <=> 3-Phospho-D-glyceroyl phosphate + NADH + H+ (R01061, EC 1.2.1.12). Catalysed by glyceraldehyde 3-phosphate dehydrogenase (phosphorylating): CAMM_07055, CAMM_09145.
(4) D-Glyceraldehyde 3-phosphate <=> Glycerone phosphate (R01015, EC 5.3.1.1). Catalysed by triosephosphate isomerase (TIM): CAMM_07045.
(5) D-Glyceraldehyde 3-phosphate + Glycerone phosphate <=> D-Fructose 1,6-bisphosphate. D-Fructose 1,6-bisphosphate <=> Glycerone phosphate + D-Glyceraldehyde 3-phosphate (R01068, EC 4.1.2.13). Catalysed by fructose-bisphosphate aldolase, class II: CAMM_11485.
(6) D-Fructose 1,6-bisphosphate <=> D-Fructose 6-phosphate. D-Fructose 1,6-bisphosphate + H2O <=> D-Fructose 6-phosphate + Orthophosphate (R00762, EC 3.1.3.11). Catalysed by fructose-1,6-bisphosphatase II: glpX (CAMM_08925).
(7) D-Fructose 6-phosphate + D-Glyceraldehyde 3-phosphate <=> D-Erythrose 4-phosphate + D-Xylulose 5-phosphate. Reaction R01067 (CAMM_07015), as in step 8 of module M00004.
(8) D-Erythrose 4-phosphate + Glycerone phosphate <=> Sedoheptulose 1,7-bisphosphate. Sedoheptulose 1,7-bisphosphate <=> Glycerone phosphate + D-Erythrose 4-phosphate (R01829, EC 4.1.2.13). Catalysed by fructose-bisphosphate aldolase, class II: CAMM_11485.
(9) From the product of step 7: D-Erythrose 4-phosphate + D-Fructose 6-phosphate <=> Sedoheptulose 7-phosphate + D-Glyceraldehyde 3-phosphate. Reaction R08575 (CAMM_07020), as in step 7 of module M00004.
(10) From the product of step 8: Sedoheptulose 1,7-bisphosphate <=> Sedoheptulose 7-phosphate. Reaction R01845. No gene is listed for this step.
(11) Sedoheptulose 7-phosphate + D-Glyceraldehyde 3-phosphate <=> D-Ribose 5-phosphate + D-Xylulose 5-phosphate. Reaction R01641 (CAMM_07015), as in step 6 of module M00004.
(12) D-Ribose 5-phosphate <=> D-Ribulose 5-phosphate. Reaction R01056 (CAMM_10250), as in step 5 of module M00004.
(13) From the product of step 11: D-Xylulose 5-phosphate <=> D-Ribulose 5-phosphate. Reaction R01529 (CAMM_07105), as in step 4 of module M00004.
(14) D-Ribulose 5-phosphate <=> D-Ribulose 1,5-bisphosphate. Reaction R01523. No gene is listed for this step.

Reductive citrate cycle (Arnon-Buchanan cycle) (module M00173, partly present):
(1) Acetyl-CoA <=> Pyruvate. Reaction R01196 or R10866. No gene is listed for this step.
(2) Pyruvate <=> Phosphoenolpyruvate. Reaction R00199 or R00206. No gene is listed for this step.
(3) Phosphoenolpyruvate <=> Oxaloacetate. Orthophosphate + Oxaloacetate <=> H2O + Phosphoenolpyruvate + CO2 (R00345, EC 4.1.1.31). Catalysed by phosphoenolpyruvate carboxylase: CAMM_02390.
  Alternative to steps 2-3: Pyruvate <=> Oxaloacetate. ATP + Pyruvate + HCO3- <=> ADP + Orthophosphate + Oxaloacetate (R00344, EC 6.4.1.1). Catalysed by pyruvate carboxylase: CAMM_03195.
(4) Oxaloacetate <=> (S)-Malate. Reaction R00342 (CAMM_10195), as in step 8 of module M00982.
(5) (S)-Malate <=> Fumarate. Reaction R01082 (aspA), as in step 7 of module M00982.
(6) Fumarate <=> Succinate. Reaction R02164 (sdhA, CAMM_01875, CAMM_01865), as in step 6 of module M00982.
(7) Succinate <=> Succinyl-CoA. ATP + Succinate + CoA <=> ADP + Orthophosphate + Succinyl-CoA (R00405, EC 6.2.1.5). Catalysed by succinyl-CoA synthetase alpha subunit: CAMM_00140; succinyl-CoA synthetase beta subunit: CAMM_00135.
(8) Succinyl-CoA <=> 2-Oxoglutarate. Reaction R01197. No gene is listed for this step.
(9) 2-Oxoglutarate <=> Isocitrate. Isocitrate + NADP+ <=> 2-Oxoglutarate + CO2 + NADPH + H+ (R00267, EC 1.1.1.42). Catalysed by isocitrate dehydrogenase: CAMM_03055.
(10) Isocitrate <=> cis-Aconitate. Isocitrate <=> cis-Aconitate + H2O (R01900, EC 4.2.1.3). Catalysed by aconitate hydratase: CAMM_03890, acnA.
(11) cis-Aconitate <=> Citrate. Citrate <=> cis-Aconitate + H2O (R01325, EC 4.2.1.3). Catalysed by aconitate hydratase: CAMM_03890, acnA.
(12) Citrate <=> (3S)-Citryl-CoA. Reaction R01322. No gene is listed for this step.
(13) (3S)-Citryl-CoA <=> Oxaloacetate + Acetyl-CoA. Reaction R00354. No gene is listed for this step.

Benzoate degradation, benzoate => catechol / methylbenzoate => methylcatechol (module M00551, partly present):
(1) Benzoate <=> (1R,6S)-1,6-Dihydroxycyclohexa-2,4-diene-1-carboxylate. Benzoate + NADH + H+ + Oxygen <=> (1R,6S)-1,6-Dihydroxycyclohexa-2,4-diene-1-carboxylate + NAD+ (R05621, EC 1.14.12.10). Catalysed by benzoate/toluate 1,2-dioxygenase subunit alpha: CAMM_12500; benzoate/toluate 1,2-dioxygenase subunit beta: CAMM_12495.
(2) (1R,6S)-1,6-Dihydroxycyclohexa-2,4-diene-1-carboxylate <=> Catechol. (1R,6S)-1,6-Dihydroxycyclohexa-2,4-diene-1-carboxylate + NAD+ <=> Catechol + NADH + CO2 + H+ (R00813, EC 1.3.1.25). Catalysed by dihydroxycyclohexadiene carboxylate dehydrogenase: benD (CAMM_12485).
(3) New starting compound: Toluate <=> cis-1,2-Dihydroxy-4-methylcyclohexa-3,5-diene-1-carboxylate. Toluate + Oxygen + NADH + H+ <=> cis-1,2-Dihydroxy-4-methylcyclohexa-3,5-diene-1-carboxylate + NAD+ (R05290, EC 1.14.12.-). Catalysed by benzoate/toluate 1,2-dioxygenase subunit alpha: CAMM_12500; benzoate/toluate 1,2-dioxygenase subunit beta: CAMM_12495.
(4) cis-1,2-Dihydroxy-4-methylcyclohexa-3,5-diene-1-carboxylate <=> 4-Methylcatechol. cis-1,2-Dihydroxy-4-methylcyclohexa-3,5-diene-1-carboxylate + NAD+ <=> 4-Methylcatechol + CO2 + NADH + H+ (R05292, EC 1.3.1.67). Catalysed by dihydroxycyclohexadiene carboxylate dehydrogenase: benD.
(5) New starting compound: o-Toluate <=> 1,2-Dihydroxy-6-methylcyclohexa-3,5-dienecarboxylate. o-Toluate + Oxygen + NADH + H+ <=> 1,2-Dihydroxy-6-methylcyclohexa-3,5-dienecarboxylate + NAD+ (R05428, EC 1.14.12.-). Catalysed by benzoate/toluate 1,2-dioxygenase subunit alpha: CAMM_12500; benzoate/toluate 1,2-dioxygenase subunit beta: CAMM_12495.
(6) 1,2-Dihydroxy-6-methylcyclohexa-3,5-dienecarboxylate <=> 2,3-Dihydroxytoluene. 1,2-Dihydroxy-6-methylcyclohexa-3,5-dienecarboxylate + NAD+ <=> 2,3-Dihydroxytoluene + NADH + CO2 + H+ (R05314, EC 1.3.1.68). Catalysed by dihydroxycyclohexadiene carboxylate dehydrogenase: benD.
(7) New starting compound: m-Methylbenzoate <=> 1,6-Dihydroxy-5-methylcyclohexa-2,4-dienecarboxylate. m-Methylbenzoate + NADH + Oxygen + H+ <=> 1,6-Dihydroxy-5-methylcyclohexa-2,4-dienecarboxylate + NAD+ (R05665, EC 1.14.12.-). Catalysed by benzoate/toluate 1,2-dioxygenase subunit alpha: CAMM_12500; benzoate/toluate 1,2-dioxygenase subunit beta: CAMM_12495.
(8) 1,6-Dihydroxy-5-methylcyclohexa-2,4-dienecarboxylate <=> 2,3-Dihydroxytoluene. 1,6-Dihydroxy-5-methylcyclohexa-2,4-dienecarboxylate + NAD+ <=> 2,3-Dihydroxytoluene + CO2 + NADH + H+ (R05309, EC 1.3.1.-). Catalysed by dihydroxycyclohexadiene carboxylate dehydrogenase: benD.

Trans-cinnamate degradation, trans-cinnamate => acetyl-CoA (module M00545, partly present):
(1) trans-Cinnamate <=> cis-3-(3-Carboxyethenyl)-3,5-cyclohexadiene-1,2-diol. trans-Cinnamate + Oxygen + NADH + H+ <=> cis-3-(3-Carboxyethenyl)-3,5-cyclohexadiene-1,2-diol + NAD+ (R06783, EC 1.14.12.19). Catalysed by 3-phenylpropionate/trans-cinnamate dioxygenase ferredoxin reductase component: CAMM_10640.
(2) cis-3-(3-Carboxyethenyl)-3,5-cyclohexadiene-1,2-diol <=> trans-2,3-Dihydroxycinnamate. Reaction R06785. No gene is listed for this step.
(3) From the substrate of step 1: trans-Cinnamate => trans-3-Hydroxycinnamate. Reaction R06781. No gene is listed for this step.
(4) trans-3-Hydroxycinnamate <=> trans-2,3-Dihydroxycinnamate. trans-3-Hydroxycinnamate + Oxygen + NADH + H+ <=> trans-2,3-Dihydroxycinnamate + H2O + NAD+ (R06787, EC 1.14.13.127). Catalysed by 3-(3-hydroxy-phenyl)propionate hydroxylase: CAMM_02615.
(5) trans-2,3-Dihydroxycinnamate <=> 2-Hydroxy-6-ketononatrienedioate. trans-2,3-Dihydroxycinnamate + Oxygen <=> 2-Hydroxy-6-ketononatrienedioate (R06788, EC 1.13.11.16). Catalysed by 2,3-dihydroxyphenylpropionate 1,2-dioxygenase: mhpB (CAMM_02610).
(6) 2-Hydroxy-6-ketononatrienedioate <=> 2-Hydroxy-2,4-pentadienoate. Reaction R06789. No gene is listed for this step.
(7) 2-Hydroxy-2,4-pentadienoate <=> 4-Hydroxy-2-oxopentanoate. 2-Hydroxy-2,4-pentadienoate + H2O <=> 4-Hydroxy-2-oxopentanoate (R02601, EC 4.2.1.80). Catalysed by 2-keto-4-pentenoate hydratase: CAMM_02605.
(8) 4-Hydroxy-2-oxopentanoate <=> Acetaldehyde. Acetaldehyde + Pyruvate <=> 4-Hydroxy-2-oxopentanoate (R00750, EC 4.1.3.39). Catalysed by 4-hydroxy 2-oxovalerate aldolase: CAMM_02595.
(9) Acetaldehyde <=> Acetyl-CoA. Acetaldehyde + CoA + NAD+ <=> Acetyl-CoA + NADH + H+ (R00228, EC 1.2.1.10). Catalysed by acetaldehyde dehydrogenase: CAMM_02600.

Phenylacetate degradation, phenylaxetate => acetyl-CoA/succinyl-CoA (module M00878, partly present):
(1) Phenylacetic acid <=> Phenylacetyl-CoA. ATP + Phenylacetic acid + CoA <=> AMP + Diphosphate + Phenylacetyl-CoA (R02539, EC 6.2.1.30). Catalysed by phenylacetate-CoA ligase: CAMM_12365.
(2) Phenylacetyl-CoA <=> 2-(1,2-Epoxy-1,2-dihydrophenyl)acetyl-CoA. Phenylacetyl-CoA + Oxygen + NADPH + H+ <=> 2-(1,2-Epoxy-1,2-dihydrophenyl)acetyl-CoA + H2O + NADP+ (R09838, EC 1.14.13.149). Catalysed by ring-1,2-phenylacetyl-CoA epoxidase subunit PaaA: CAMM_12380; ring-1,2-phenylacetyl-CoA epoxidase subunit PaaB: CAMM_12385; ring-1,2-phenylacetyl-CoA epoxidase subunit PaaC: CAMM_12390; ring-1,2-phenylacetyl-CoA epoxidase subunit PaaD: CAMM_12395; ring-1,2-phenylacetyl-CoA epoxidase subunit PaaE: CAMM_12400.
(3) 2-(1,2-Epoxy-1,2-dihydrophenyl)acetyl-CoA <=> 2-Oxepin-2(3H)-ylideneacetyl-CoA. Reaction R09837. No gene is listed for this step.
(4) 2-Oxepin-2(3H)-ylideneacetyl-CoA <=> 3-Oxo-5,6-dehydrosuberyl-CoA semialdehyde. 2-Oxepin-2(3H)-ylideneacetyl-CoA + H2O <=> 3-Oxo-5,6-dehydrosuberyl-CoA semialdehyde (R09836, EC 3.3.2.12). Catalysed by oxepin-CoA hydrolase / 3-oxo-5,6-dehydrosuberyl-CoA semialdehyde dehydrogenase: CAMM_12430.
(5) 3-Oxo-5,6-dehydrosuberyl-CoA semialdehyde <=> 3-Oxo-5,6-dehydrosuberyl-CoA. 3-Oxo-5,6-dehydrosuberyl-CoA semialdehyde + NADP+ + H2O <=> 3-Oxo-5,6-dehydrosuberyl-CoA + NADPH + H+ (R09820, EC 1.2.1.91). Catalysed by oxepin-CoA hydrolase / 3-oxo-5,6-dehydrosuberyl-CoA semialdehyde dehydrogenase: CAMM_12430.
(6) 3-Oxo-5,6-dehydrosuberyl-CoA <=> 5-Carboxy-2-pentenoyl-CoA. Reaction R09839. No gene is listed for this step.
(7) 5-Carboxy-2-pentenoyl-CoA <=> (3S)-3-Hydroxyadipyl-CoA. 5-Carboxy-2-pentenoyl-CoA + H2O <=> (3S)-3-Hydroxyadipyl-CoA (R06942, EC 4.2.1.17). Catalysed by enoyl-CoA hydratase: CAMM_03825.
(8) (3S)-3-Hydroxyadipyl-CoA <=> 3-Oxoadipyl-CoA. (3S)-3-Hydroxyadipyl-CoA + NAD+ <=> 3-Oxoadipyl-CoA + NADH + H+ (R06941, EC 1.1.1.157). Catalysed by 3-hydroxybutyryl-CoA dehydrogenase: CAMM_12420.
(9) 3-Oxoadipyl-CoA <=> Succinyl-CoA. Reaction R00829. No gene is listed for this step.

Assimilatory sulfate reduction, sulfate => H2S (module M00176, partly present):
(1) Sulfate <=> Adenylyl sulfate. ATP + Sulfate <=> Diphosphate + Adenylyl sulfate (R00529, EC 2.7.7.4). Catalysed by sulfate adenylyltransferase subunit 1: CAMM_11630; sulfate adenylyltransferase subunit 2: CAMM_11635.
(2) Adenylyl sulfate <=> 3'-Phosphoadenylyl sulfate. Reaction R00509. No gene is listed for this step.
(3) 3'-Phosphoadenylyl sulfate <=> Sulfite. Thioredoxin + 3'-Phosphoadenylyl sulfate <=> Thioredoxin disulfide + Sulfite + Adenosine 3',5'-bisphosphate (R02021, EC 1.8.4.8). Catalysed by phosphoadenosine phosphosulfate reductase: CAMM_11640.
(4) Sulfite <=> Hydrogen sulfide. Hydrogen sulfide + 6 Oxidized ferredoxin + 3 H2O <=> Sulfite + 6 Reduced ferredoxin + 6 H+ (R00859, EC 1.8.7.1). Catalysed by sulfite reductase (ferredoxin): CAMM_10010.

Further reactions:
  Acetyl-CoA <=> Malonyl-CoA. ATP + Acetyl-CoA + HCO3- <=> ADP + Orthophosphate + Malonyl-CoA (R00742, EC 6.4.1.2). Catalysed by acetyl-CoA/propionyl-CoA/long-chain acyl-CoA carboxylase, biotin carboxylase, biotin carboxyl carrier protein: CAMM_03205, CAMM_11950.
  3-Hydroxypropionyl-CoA <=> Propenoyl-CoA. 3-Hydroxypropionyl-CoA <=> Propenoyl-CoA + H2O (R03045, EC 4.2.1.17). Catalysed by enoyl-CoA hydratase: CAMM_03825.
  Propanoyl-CoA <=> (S)-Methylmalonyl-CoA. ATP + Propanoyl-CoA + HCO3- <=> ADP + Orthophosphate + (S)-Methylmalonyl-CoA (R01859, EC 6.4.1.3). Catalysed by acetyl-CoA/propionyl-CoA/long-chain acyl-CoA carboxylase, biotin carboxylase, biotin carboxyl carrier protein: CAMM_03205, CAMM_11950; propionyl-CoA/long-chain acyl-CoA carboxylase carboxyl transferase subunit: CAMM_03270, CAMM_03275; acyl-CoA carboxylase epsilon subunit: CAMM_03265.
  Crotonoyl-CoA <=> (S)-3-Hydroxybutanoyl-CoA. (S)-3-Hydroxybutanoyl-CoA <=> Crotonoyl-CoA + H2O (R03026, EC 4.2.1.17). Catalysed by enoyl-CoA hydratase: CAMM_03825.
  Acetoacetyl-CoA <=> Acetyl-CoA. 2 Acetyl-CoA <=> CoA + Acetoacetyl-CoA (R00238, EC 2.3.1.9). Catalysed by acetyl-CoA C-acetyltransferase: CAMM_03815, CAMM_12470.
  2-Hydroxymuconate semialdehyde <=> 2-Hydroxy-2,4-pentadienoate. 2-Hydroxy-2,4-pentadienoate + Formate <=> 2-Hydroxymuconate semialdehyde + H2O (R02604, EC 3.7.1.9). Catalysed by 2-hydroxymuconate-semialdehyde hydrolase: CAMM_02590.
  2-Hydroxy-5-methyl-cis,cis-muconic semialdehyde <=> 2-Hydroxy-cis-hex-2,4-dienoate. 2-Hydroxy-5-methyl-cis,cis-muconic semialdehyde + H2O <=> Formate + 2-Hydroxy-cis-hex-2,4-dienoate (R05865, EC 3.7.1.9). Catalysed by 2-hydroxymuconate-semialdehyde hydrolase: CAMM_02590.
  Oxaloacetate + Acetyl-CoA <=> Citrate. Citrate + CoA <=> Acetyl-CoA + H2O + Oxaloacetate (R00351, EC 2.3.3.1, 2.3.3.5). Catalysed by citrate synthase: CAMM_09615; 2-methylcitrate synthase: CAMM_03190.
  Isocitrate <=> Oxalosuccinate. Isocitrate + NADP+ <=> Oxalosuccinate + NADPH + H+ (R01899, EC 1.1.1.42). Catalysed by isocitrate dehydrogenase: CAMM_03055.
  Oxalosuccinate <=> 2-Oxoglutarate. Oxalosuccinate <=> 2-Oxoglutarate + CO2 (R00268, EC 1.1.1.42). Catalysed by isocitrate dehydrogenase: CAMM_03055.
  2-Oxoglutarate <=> L-Glutamate. L-Glutamate + NADP+ + H2O <=> 2-Oxoglutarate + Ammonia + NADPH + H+ (R00248, EC 1.4.1.4). Catalysed by glutamate dehydrogenase (NADP+): CAMM_05355.
  5-Aminopentanoate <=> 5-Oxopentanoate. 5-Aminopentanoate + 2-Oxoglutarate <=> 5-Oxopentanoate + L-Glutamate (R02274, EC 2.6.1.48). Catalysed by 4-aminobutyrate aminotransferase / (S)-3-amino-2-methylpropionate transaminase / 5-aminovalerate transaminase: CAMM_03710.
  5-Oxopentanoate <=> Glutarate. 5-Oxopentanoate + NAD+ + H2O <=> Glutarate + NADH + H+ (R02401, EC 1.2.1.20). Catalysed by succinate-semialdehyde dehydrogenase / glutarate-semialdehyde dehydrogenase: CAMM_03915, CAMM_10065, CAMM_10095.
  Glutaryl-CoA <=> Crotonoyl-CoA. Glutaryl-CoA + Electron-transferring flavoprotein <=> Crotonoyl-CoA + Reduced electron-transferring flavoprotein + CO2 (R02488, EC 1.3.8.6). Catalysed by glutaryl-CoA dehydrogenase: CAMM_03845.
  L-2-Aminoadipate 6-semialdehyde <=> L-2-Aminoadipate (R13037). Catalysed by L-aminoadipate-semialdehyde dehydrogenase: CAMM_03770.
  Glycine <=> L-Serine. 5,10-Methylenetetrahydrofolate + Glycine + H2O <=> Tetrahydrofolate + L-Serine (R00945, EC 2.1.2.1). Catalysed by glycine hydroxymethyltransferase: CAMM_08970.
  D-Glycerate <=> 2-Phospho-D-glycerate. D-Glycerate + ATP <=> 2-Phospho-D-glycerate + ADP (R08572, EC 2.7.1.165). Catalysed by glycerate 2-kinase: CAMM_00865, CAMM_05350, CAMM_06885.
  2-Phospho-D-glycerate <=> Phosphoenolpyruvate. 2-Phospho-D-glycerate <=> Phosphoenolpyruvate + H2O (R00658, EC 4.2.1.11). Catalysed by enolase 1/2/3: eno (CAMM_09045).
  Acetate <=> Acetyl-CoA. ATP + Acetate + CoA <=> AMP + Diphosphate + Acetyl-CoA (R00235, EC 6.2.1.1). Catalysed by acetyl-CoA synthetase: CAMM_03835.
  Formate + Tetrahydrofolate <=> 10-Formyltetrahydrofolate. Tetrahydrofolate + Formate + ATP <=> ADP + Orthophosphate + 10-Formyltetrahydrofolate (R00943, EC 6.3.4.3). Catalysed by formate--tetrahydrofolate ligase: CAMM_06755.
  10-Formyltetrahydrofolate <=> 5,10-Methenyltetrahydrofolate. 5,10-Methenyltetrahydrofolate + H2O <=> 10-Formyltetrahydrofolate + H+ (R01655, EC 3.5.4.9). Catalysed by methylenetetrahydrofolate dehydrogenase (NADP+) / methenyltetrahydrofolate cyclohydrolase: CAMM_03015.
  5,10-Methenyltetrahydrofolate <=> 5,10-Methylenetetrahydrofolate. 5,10-Methylenetetrahydrofolate + NADP+ <=> 5,10-Methenyltetrahydrofolate + NADPH (R01220, EC 1.5.1.5). Catalysed by methylenetetrahydrofolate dehydrogenase (NADP+) / methenyltetrahydrofolate cyclohydrolase: CAMM_03015.
  5,10-Methylenetetrahydrofolate <=> 5-Methyltetrahydrofolate. 5-Methyltetrahydrofolate + NAD+ <=> 5,10-Methylenetetrahydrofolate + NADH + H+ (R07168, EC 1.5.1.54). Catalysed by methylenetetrahydrofolate reductase (NADH): CAMM_00690.
  5-Aminopentanal <=> 5-Aminopentanoate. 5-Aminopentanal + NAD+ + H2O <=> 5-Aminopentanoate + NADH + H+ (R12215, EC 1.2.1.19). Catalysed by aminobutyraldehyde dehydrogenase: CAMM_03485.
  (2R)-3-Sulfolactate <=> 3-Sulfopyruvate. (2R)-3-Sulfolactate + NAD+ <=> 3-Sulfopyruvate + NADH + H+ (R07136, EC 1.1.1.37). Catalysed by malate dehydrogenase: CAMM_10195.
  L-Aspartate <=> 4-Phospho-L-aspartate. ATP + L-Aspartate <=> ADP + 4-Phospho-L-aspartate (R00480, EC 2.7.2.4). Catalysed by aspartate kinase: CAMM_01390.
  4-Phospho-L-aspartate <=> L-Aspartate 4-semialdehyde. L-Aspartate 4-semialdehyde + Orthophosphate + NADP+ <=> 4-Phospho-L-aspartate + NADPH + H+ (R02291, EC 1.2.1.11). Catalysed by aspartate-semialdehyde dehydrogenase: CAMM_01395.
  2-Hydroxy-5-carboxymethylmuconate semialdehyde <=> 5-Carboxymethyl-2-hydroxymuconate. 2-Hydroxy-5-carboxymethylmuconate semialdehyde + NAD+ + H2O <=> 5-Carboxymethyl-2-hydroxymuconate + NADH + H+ (R04418, EC 1.2.1.60). Catalysed by 5-carboxymethyl-2-hydroxymuconic-semialdehyde dehydrogenase: CAMM_12560.
  Ascorbate <=> L-Ascorbate 6-phosphate. Protein N(pi)-phospho-L-histidine + Ascorbate <=> Protein histidine + L-Ascorbate 6-phosphate (R07671, EC 2.7.1.194). Catalysed by ascorbate PTS system EIIA or EIIAB component: CAMM_04675; ascorbate PTS system EIIC component: CAMM_04680.
  2-Dehydro-3-deoxy-6-phospho-D-gluconate <=> Pyruvate + D-Glyceraldehyde 3-phosphate. 2-Dehydro-3-deoxy-6-phospho-D-gluconate <=> D-Glyceraldehyde 3-phosphate + Pyruvate (R05605, EC 4.1.2.14). Catalysed by 2-dehydro-3-deoxyphosphogluconate aldolase / (4S)-4-hydroxy-2-oxoglutarate aldolase: CAMM_03790.
  3-Oxopropanoate <=> Acetyl-CoA. 3-Oxopropanoate + CoA + NAD+ <=> Acetyl-CoA + CO2 + NADH + H+ (R00705, EC 1.2.1.18, 1.2.1.27). Catalysed by malonate-semialdehyde dehydrogenase (acetylating) / methylmalonate-semialdehyde dehydrogenase: CAMM_03505, CAMM_03860.
  3-Oxopropanoate <=> Acetyl-CoA. 3-Oxopropanoate + CoA + NADP+ <=> Acetyl-CoA + CO2 + NADPH + H+ (R00706, EC 1.2.1.18). Catalysed by malonate-semialdehyde dehydrogenase (acetylating) / methylmalonate-semialdehyde dehydrogenase: CAMM_03505, CAMM_03860.
  D-Fructose 6-phosphate <=> D-Fructose 1,6-bisphosphate. ATP + D-Fructose 6-phosphate <=> ADP + D-Fructose 1,6-bisphosphate (R00756, EC 2.7.1.11). Catalysed by ATP-dependent phosphofructokinase / diphosphate-dependent phosphofructokinase: CAMM_07965.
  Nitrite <=> Nitrate. Nitrite + Acceptor + H2O <=> Nitrate + Reduced acceptor (R00798, EC 1.7.99.-). Catalysed by nitrate reductase / nitrite oxidoreductase, alpha subunit: CAMM_08195; nitrate reductase / nitrite oxidoreductase, beta subunit: narY (CAMM_08200).
  Nitrate <=> Nitrite. Nitrate + Hydroquinone <=> Nitrite + Quinone + H2O (R09497, EC 1.7.5.1). Catalysed by nitrate reductase / nitrite oxidoreductase, alpha subunit: CAMM_08195; nitrate reductase / nitrite oxidoreductase, beta subunit: narY.
  Acetaldehyde <=> Acetate. Acetaldehyde + NAD+ + H2O <=> Acetate + NADH + H+ (R00710, EC 1.2.1.3). Catalysed by aldehyde dehydrogenase (NAD+): CAMM_02885.
  Acetaldehyde <=> Acetate. Acetaldehyde + NADP+ + H2O <=> Acetate + NADPH + H+ (R00711, EC 1.2.1.-). Catalysed by aldehyde dehydrogenase: CAMM_11590.
  Glycolaldehyde <=> Glycolate. Glycolaldehyde + NAD+ + H2O <=> Glycolate + NADH + H+ (R01333, EC 1.2.1.21). Catalysed by lactaldehyde dehydrogenase / glycolaldehyde dehydrogenase: CAMM_07775.
  Succinate <=> Succinyl-CoA. Succinyl-CoA + Acetate <=> Acetyl-CoA + Succinate (R10343, EC 2.8.3.18). Catalysed by succinyl-CoA:acetate CoA-transferase: CAMM_10815.
  Pyruvate <=> Phosphoenolpyruvate. ATP + Pyruvate <=> ADP + Phosphoenolpyruvate (R00200, EC 2.7.1.40). Catalysed by pyruvate kinase: CAMM_05320.
  Pyruvate <=> Acetyl-CoA. Pyruvate + CoA + NAD+ <=> Acetyl-CoA + CO2 + NADH + H+ (R00209, EC 1.2.1.104). Catalysed by pyruvate dehydrogenase E1 component: CAMM_04605; dihydrolipoyl dehydrogenase: CAMM_01825; pyruvate dehydrogenase E2 component (dihydrolipoyllysine-residue acetyltransferase): CAMM_04850.
  Pyruvate + Succinate semialdehyde <=> 2,4-Dihydroxyhept-2-enedioate. Succinate semialdehyde + Pyruvate <=> 2,4-Dihydroxyhept-2-enedioate (R01647, EC 4.1.2.52). Catalysed by 4-hydroxy-2-oxoheptanedioate aldolase: CAMM_12545.
  Succinate semialdehyde <=> Succinate. Succinate semialdehyde + NAD+ + H2O <=> Succinate + NADH + H+ (R00713, EC 1.2.1.16). Catalysed by succinate-semialdehyde dehydrogenase / glutarate-semialdehyde dehydrogenase: CAMM_03915, CAMM_10065, CAMM_10095.
  Succinate semialdehyde <=> Succinate. Succinate semialdehyde + NADP+ + H2O <=> Succinate + NADPH + H+ (R00714, EC 1.2.1.16, 1.2.1.79). Catalysed by succinate-semialdehyde dehydrogenase / glutarate-semialdehyde dehydrogenase: CAMM_03915, CAMM_10065, CAMM_10095.
  (S)-3-Hydroxybutanoyl-CoA <=> Acetoacetyl-CoA. (S)-3-Hydroxybutanoyl-CoA + NADP+ <=> Acetoacetyl-CoA + NADPH + H+ (R01976, EC 1.1.1.157). Catalysed by 3-hydroxybutyryl-CoA dehydrogenase: CAMM_12420.
